Generated by homology with MetaCyc database (JunGeng/Microbiota-D3): stachyose degradation
Organism: Bacteroides caccae
3 reactions and 4 genes.

1. raffinose alpha-galactosidase;raffinose galactohydrolase
   raffinose + H2O → alpha-D-galactopyranose + sucrose  (system)
   Genes: WP_005676781.1 or WP_005679241.1
   Evidence: PMID 16662141

2. galactokinase, EC 2.7.1.6
   alpha-D-galactopyranose + ATP ⇌ ADP + alpha-D-galactose 1-phosphate + H+  (system)
   Genes: WP_005677869.1

3. UDP-glucose 4-epimerase;UDP-galactose 4-epimerase;UDP-D-glucose/UDP-D-galactose 4-epimerase;UDP-glucose-4-epimerase, EC 5.1.3.2
   UDP-alpha-D-glucose ⇌ UDP-alpha-D-galactose  (system)
   Genes: WP_005676207.1